One subsystem of GCA_014931415.1 (dienerlab/2026_strain_course), a genome-scale metabolic model of an organism or community that the file does not name: 8 reactions and 4 genes.

reaction | equation | compartment | EC | gene rule | PMID
(S)-malate hydro-lyase (fumarate-forming) | L-Malate ⇌ H2O + Fumarate | cytosol | 4.2.1.2 | CP063121_1_1794 or CP063121_1_914 | -
fumarate reductase | Fumarate + Menaquinol 8 → Succinate + Menaquinone 8 | cytosol | 1.3.5.1 | CP063121_1_831 or CP063121_1_832 | -
fumarate reductase complex (i.e. FRD, involved in anaerobic respiration, repressed in aerobic respiration) | Succinate + Ubiquinone-8 → Fumarate + Ubiquinol-8 | cytosol | 1.3.5.1 | CP063121_1_831 or CP063121_1_832 | -
fumarate reductase | Fumarate + 2-Demethylmenaquinol 8 → Succinate + 2-Demethylmenaquinone 8 | cytosol | 1.3.5.1 | CP063121_1_831 or CP063121_1_832 | -
Succinic dehydrogenase | Succinate + Ubiquinone-6 → Fumarate + Ubiquinol-6 | cytosol | 1.3.5.1 | CP063121_1_831 or CP063121_1_832 | -
fumarate reductase | Fumarate + Menaquinol6 → Succinate + Menaquinone6 | cytosol | 1.3.5.1 | CP063121_1_831 or CP063121_1_832 | -
succinate dehydrogenase (menaquinol 7:0 proton) | Fumarate [cytosol] + mql7 [extracellular space] ⇌ Succinate [cytosol] + Menaquinone 7 [extracellular space] | several | 1.3.5.1 | CP063121_1_831 or CP063121_1_832 | -
succinate dehydrogenase (methylmenaquinol 7: 0proton) | Fumarate [cytosol] + methymenaquinol 7 [extracellular space] → Succinate [cytosol] + methylmenaquinone 7 [extracellular space] | several | 1.3.5.1 | CP063121_1_831 or CP063121_1_832 | -

Subsystem: TCA cycle VI (Helicobacter)